One subsystem of SRR9275297.asm1 (Gibbons-Lab/2021_microbiome_course_data), a genome-scale metabolic model of an organism or community that the file does not name: 28 reactions and 19 genes.
The model file names no subsystems; reactions are grouped by the subsystem or pathway that their identifiers have in BiGG, VMH, KEGG or MetaCyc, so a group may be only a fragment of its pathway.

1. Acireductone dioxygenase, EC 1.13.11.54
   1,2-Dihydroxy-5-(methylthio)pent-1-en-3-one + O2 → 4-Methylthio-2-oxobutanoate + Formate + H+  (cytosol)
   Rhea 24504, 24505; KEGG R07364; MetaNetX MNXR95227

2. Methionine transaminase, EC 2.6.1.5, 2.6.1.57
   4-Methylthio-2-oxobutanoate + L-Glutamate ⇌ 2-Oxoglutarate + H+ + L-Methionine  (cytosol)
   Genes: k141_60_28
   Rhea 25796, 25797; KEGG R07396; MetaNetX MNXR95923

3. Methionine adenosyltransferase, EC 2.5.1.6
   ATP + H2O + L-Methionine → S-Adenosyl-L-methionine + Phosphate + Diphosphate  (cytosol)
   Genes: k141_34_34
   Rhea 21080, 21081; KEGG R00177; MetaNetX MNXR101407

4. Cytosine 5 methyltransferase, EC 2.1.1.37
   S-Adenosyl-L-methionine + Cytosine ⇌ 5-Methylcytosine + S-Adenosyl-L-homocysteine + H+  (cytosol)
   MetaNetX MNXR97062

5. S-adenosylhomocysteine nucleosidase, EC 3.2.2.9
   S-Adenosyl-L-homocysteine + H2O → Adenine + S-Ribosyl-L-homocysteine  (cytosol)
   Genes: k141_15_35 or k141_31_101
   Rhea 17805, 17806; KEGG R00194; MetaNetX MNXR95625

6. S-ribosylhomocysteine cleavage enzyme, EC 4.4.1.21
   S-Ribosyl-L-homocysteine → 4,5-dihydroxy-2,3-pentanedione + L-Homocysteine  (cytosol)
   Genes: k141_31_97
   Rhea 17753, 17754; KEGG R01291; MetaNetX MNXR104026

7. Adenosylhomocysteinase, EC 3.3.1.1
   S-Adenosyl-L-homocysteine + H2O ⇌ Adenosine + L-Homocysteine  (cytosol)
   Genes: k141_31_135
   Rhea 21708, 21709; KEGG R00192; MetaNetX MNXR95492

8. Cystathionine beta synthase, EC 4.2.1.22
   L-Homocysteine + L-Serine → L-Cystathionine + H2O  (cytosol)
   Genes: k141_31_93
   Rhea 10112, 10113; KEGG R01290; MetaNetX MNXR97019

9. Cystathionine g lyase, EC 4.4.1.1
   L-Cystathionine + H2O → 2-Oxobutanoate + L-Cysteine + Ammonium  (cytosol)
   Genes: k141_23_48 or k141_31_94
   Rhea 14005, 14006; KEGG R01001; MetaNetX MNXR97012

10. Metb1 (rev), EC 2.5.1.48
   O Acetyl L homoserine + L-Cysteine ⇌ Acetate + L-Cystathionine + H+  (cytosol)
   Genes: k141_23_48
   Rhea 30931, 30932; KEGG R03217; MetaNetX MNXR95637

11. HCYSS2
   Acetate + H+ + L-Homocysteine + Sulfite + Oxidized thioredoxin → O Acetyl L homoserine + Reduced thioredoxin + Thiosulfate  (cytosol)
   Genes: k141_32_93

12. O acetylhomoserine  thiol  lyase, EC 2.5.1.49
   O Acetyl L homoserine + Methanethiol → Acetate + H+ + L-Methionine  (cytosol)
   Genes: k141_32_93
   Rhea 10048, 10049; KEGG R00651; MetaNetX MNXR95634

13. Methionine g lyase, EC 4.4.1.11
   H2O + L-Methionine → 2-Oxobutanoate + Methanethiol + Ammonium  (cytosol)
   Genes: k141_23_48 or k141_31_7 or k141_31_94
   Rhea 23800, 23801; KEGG R00654; MetaNetX MNXR101474

14. MS_1
   L-Homocysteine + 5 Methyltetrahydropteroyltri L glutamate C25H36N8O12 ⇌ Tetrahydropteroyltri L glutamate C24H34N8O12 + L-Methionine  (cytosol)
   Genes: k141_31_213

15. O acetylhomoserine  thiol  lyase, EC 2.5.1.49
   O Acetyl L homoserine + Hydrogen sulfide → Acetate + H+ + L-Homocysteine  (cytosol)
   Genes: k141_23_48 or k141_31_7 or k141_32_93
   Rhea 27822, 27823; KEGG R01287; MetaNetX MNXR95631

16. Homocysteine S-methyltransferase, EC 2.1.1.10
   S-Adenosyl-L-methionine + L-Homocysteine → S-Adenosyl-L-homocysteine + H+ + L-Methionine  (cytosol)
   Genes: k141_8_25
   Rhea 21820, 21821; KEGG R00650; MetaNetX MNXR100577

17. Homocysteine Methyltransferase, EC 2.1.1.10
   L-Homocysteine + S-Methyl-L-methionine → H+ + 2 L-Methionine  (cytosol)
   Rhea 26337, 26338; KEGG R11063; MetaNetX MNXR100578

18. Methionine synthase, EC 2.1.1.13
   5-Methyltetrahydrofolate + L-Homocysteine → H+ + L-Methionine + 5,6,7,8-Tetrahydrofolate  (cytosol)
   Genes: k141_2_18
   Rhea 11172, 11173; KEGG R00946; MetaNetX MNXR101481

19. 5 methyltetrahydropteroyltriglutamate homocysteine S methyltransferase, EC 2.1.1.14
   L-Homocysteine + 5 Methyltetrahydropteroyltri L glutamate C25H36N8O12 → Tetrahydropteroyltri L glutamate C24H34N8O12 + L-Methionine  (cytosol)
   Genes: k141_2_18
   Rhea 21196, 21197; KEGG R04405; MetaNetX MNXR101555

20. O succinylhomoserine lyase  H2S, EC 2.5.1.-, 2.5.1.48
   Hydrogen sulfide + O-Succinyl-L-homoserine ⇌ L-Homocysteine + Succinate + H+  (cytosol)
   Genes: k141_23_48 or k141_31_94
   Rhea 27826, 27827; KEGG R01288; MetaNetX MNXR104382

21. O-succinylhomoserine lyase (H2S), EC 2.5.1.-, 2.5.1.48
   Hydrogen sulfide + O-Succinyl-L-homoserine ⇌ H+ + L-Homocysteine + Succinate  (cytosol)
   Genes: k141_23_48 or k141_32_93
   Rhea 27826, 27827; KEGG R01288; MetaNetX MNXR104382

22. L-methionine-S-oxide reductase, EC 1.8.4.13, 1.8.4.14
   L-Methionine Sulfoxide + Reduced thioredoxin → H2O + L-Methionine + Oxidized thioredoxin  (cytosol)
   Genes: k141_60_82
   KEGG R02025; MetaNetX MNXR101484

23. L-methionine-R-sulfoxide reductase, EC 1.8.4.14
   L-methionine-R-sulfoxide + Reduced thioredoxin → H2O + L-Methionine + Oxidized thioredoxin  (cytosol)
   Genes: k141_60_82
   KEGG R07608; MetaNetX MNXR138594

24. Cystathionine b-lyase, EC 4.4.1.8
   L-Cystathionine + H2O → L-Homocysteine + Ammonium + Pyruvate  (cytosol)
   Genes: k141_23_48 or k141_26_41 or k141_2_33 or k141_31_94 or k141_34_25
   Rhea 13965, 13966; KEGG R01286; MetaNetX MNXR96469

25. O-succinylhomoserine lyase (L-cysteine), EC 2.5.1.48
   L-Cysteine + O-Succinyl-L-homoserine → L-Cystathionine + H+ + Succinate  (cytosol)
   Genes: k141_23_48 or k141_31_94 or k141_32_93
   Rhea 20397, 20398; KEGG R03260; MetaNetX MNXR104380

26. Homoserine O trans acetylase, EC 2.3.1.31
   Acetyl-CoA + L-Homoserine → O Acetyl L homoserine + Coenzyme A  (cytosol)
   Genes: k141_15_91 or k141_32_93
   Rhea 13701, 13702; KEGG R01776; MetaNetX MNXR100736

27. Homoserine O-succinyltransferase, EC 2.3.1.46
   L-Homoserine + Succinyl-CoA → Coenzyme A + O-Succinyl-L-homoserine  (cytosol)
   Genes: k141_15_91
   Rhea 22008, 22009; KEGG R01777; MetaNetX MNXR100741

28. O succinylhomoserine lyase  elimination   reversible, EC 2.5.1.48, 4.2.99.9
   H2O + O-Succinyl-L-homoserine → 2-Oxobutanoate + H+ + Ammonium + Succinate  (cytosol)
   Genes: k141_23_48 or k141_31_94
   KEGG R00999; MetaNetX MNXR104384

Genes: k141_15_35, k141_31_101, k141_31_135, k141_32_93, k141_23_48, k141_31_7, k141_60_28, k141_31_94, k141_26_41, k141_2_33, k141_34_25, k141_31_93, k141_8_25, k141_15_91, k141_34_34, k141_2_18, k141_60_82, k141_31_213, k141_31_97

Subsystem: Methionine Metabolism